One subsystem of AGORA2 Streptococcus pneumoniae SPN021198, a genome-scale metabolic model of Streptococcus pneumoniae SPN021198, version 2.01: 3 reactions and 1 gene.

1. Myo-Inositol 1-Phosphatase, EC 3.1.3.25
   H2O + 1D-myo-inositol 1-phosphate(2-) -> myo-inositol + phosphate  (cytosol)
   Genes: SPN021198_RS03710
   Rhea 27673; KEGG R01185; MetaNetX MNXR101570

2. Myo-Inositol 3-Phosphatase, EC 3.1.3.25
   H2O + 1D-myo-inositol 3-phosphate(2-) -> myo-inositol + phosphate  (cytosol)
   Genes: SPN021198_RS03710
   Rhea 30742; KEGG R01187; MetaNetX MNXR101574

3. Myo-Inositol 4-Phosphatase, EC 3.1.3.25
   H2O + 1D-myo-inositol 4-phosphate(2-) -> myo-inositol + phosphate  (cytosol)
   Genes: SPN021198_RS03710
   Rhea 30738; KEGG R01186; MetaNetX MNXR101579

Subsystem: Inositol phosphate metabolism